# Chloroalkane and chloroalkene degradation - Streptococcus iniae SF1
KEGG pathway sik00625
Organism: Streptococcus iniae SF1 (Prokaryotes > Bacteria > Bacilli > Streptococcus)
Genes are placed on KEGG's reference pathway by orthology. The organism may not use every step.
Class: Metabolism > Xenobiotics biodegradation and metabolism

[Reactions]
- trans-3-Chloro-2-propene-1-ol => trans-3-Chloroallyl aldehyde. trans-3-Chloro-2-propene-1-ol + NAD+ <=> trans-3-Chloroallyl aldehyde + NADH + H+ (R05233, EC 1.1.1.1). Catalysed by acetaldehyde dehydrogenase / alcohol dehydrogenase: K710_0073, K710_0228; alcohol dehydrogenase, propanol-preferring: K710_0123.
- cis-3-Chloro-2-propene-1-ol => cis-3-Chloroallyl aldehyde. cis-3-Chloro-2-propene-1-ol + NAD+ <=> cis-3-Chloroallyl aldehyde + NADH + H+ (R05234, EC 1.1.1.1). Catalysed by acetaldehyde dehydrogenase / alcohol dehydrogenase: K710_0073, K710_0228; alcohol dehydrogenase, propanol-preferring: K710_0123.
